One subsystem of SRR9206372.asm1 (Gibbons-Lab/2021_microbiome_course_data), a genome-scale metabolic model of an organism or community that the file does not name: 4 reactions and 3 genes.
The model file names no subsystems; reactions are grouped by the subsystem or pathway that their identifiers have in BiGG, VMH, KEGG or MetaCyc, so a group may be only a fragment of its pathway.

1. Geranylgeranyltranstransferase, EC 2.5.1.81
   Geranylgeranyl diphosphate + Isopentenyl diphosphate => All trans Pentaprenyl diphosphate + Diphosphate  (cytosol)
   Genes: k141_43_37 or k141_48_296

2. Trans pentaprenyltranstransferase, EC 2.5.1.-
   Isopentenyl diphosphate + All trans Pentaprenyl diphosphate => All trans Hexaprenyl diphosphate + Diphosphate  (cytosol)
   Genes: k141_48_296

3. MECDPDH4E
   2-C-methyl-D-erythritol 2,4-cyclodiphosphate + Reduced ferredoxin + H+ <=> Oxidized ferredoxin + 1-hydroxy-2-methyl-2-(E)-butenyl 4-diphosphate + H2O  (cytosol)
   Genes: k141_43_46

4. 2C-methyl-D-erythritol 2,4 cyclodiphosphate dehydratase
   2-C-methyl-D-erythritol 2,4-cyclodiphosphate + NADPH => 1-hydroxy-2-methyl-2-(E)-butenyl 4-diphosphate + H2O + NADP+  (cytosol)
   Genes: k141_43_46

Genes: k141_43_37, k141_48_296, k141_43_46

Subsystem: Terpenoid backbone biosynthesis